# Acarbose and validamycin biosynthesis - Streptococcus agalactiae NGBS572
KEGG pathway sagg00525
Organism: Streptococcus agalactiae NGBS572 (Prokaryotes > Bacteria > Bacilli > Streptococcus)
Projected from a reference pathway through KEGG orthologs, so not all of it need apply to this organism.
Class: Metabolism > Biosynthesis of other secondary metabolites

Reactions
* D-Glucose 1-phosphate => dTDP-glucose. dTTP + D-Glucose 1-phosphate <=> Diphosphate + dTDP-glucose (R02328, EC 2.7.7.24). Catalysed by glucose-1-phosphate thymidylyltransferase: EN73_06180.
* dTDP-glucose => dTDP-4-oxo-6-deoxy-D-glucose. dTDP-glucose <=> dTDP-4-oxo-6-deoxy-D-glucose + H2O (R06513, EC 4.2.1.46). Catalysed by dTDP-glucose 4,6-dehydratase: EN73_06170.
